# Two-component system - Mycobacterium tuberculosis EAI5
KEGG pathway mtx02020
Organism: Mycobacterium tuberculosis EAI5 (Prokaryotes > Bacteria > Actinomycetota > Mycobacterium)
Genes are placed on KEGG's reference pathway by orthology. The organism may not use every step.
Class: Environmental Information Processing > Signal transduction

Two-component signal transduction systems enable bacteria to sense, respond, and adapt to changes in their environment or in their intracellular state. Each two-component system consists of a sensor protein-histidine kinase (HK) and a response regulator (RR). In the prototypical two-component pathway, the sensor HK phosphorylates its own conserved His residue in response to a signal(s) in the environment. Subsequently, the phosphoryl group of HK is transferred onto a specific Asp residue on the RR. The activated RR can then effect changes in cellular physiology, often by regulating gene expression. Two-component pathways thus often enable cells to sense and respond to stimuli by inducing changes in transcription.

Interactions and regulation (reference wiring, genes placed by orthology)
M943_04425 [narL] represses expression of M943_08110 [frdA], M943_08115 [frdB], M943_08120 [frdC] and M943_08125 [frdD].
M943_04425 [narL] induces expression of narZ, narY, M943_06110 [narJ] and M943_06115 [narI].
Orthophosphate is linked to M943_02545 [senX3] (relation type not given).
M943_02545 [senX3] activates M943_02550 [regX3] by phosphorylation.
M943_02550 [regX3] induces expression of M943_04865 [pstS]/M943_04885 [pstS]/M943_04895 [pstS] and M943_02545 [senX3].
M943_05405 [kdpE] induces expression of M943_05420 [kdpA], M943_05425 [kdpB] and M943_05430 [kdpC].
M943_05155 [mprB] activates M943_05150 [mprA] by phosphorylation.
M943_05150 [mprA] induces expression of M943_05160 [pepD].
CO is linked to M943_10510 [dosT] and M943_16165 [devS] (relation type not given).
M943_16165 [devS] activates M943_16170 [devR] by phosphorylation.
M943_10510 [dosT] activates M943_16170 [devR] by phosphorylation.
Nitric oxide is linked to M943_10510 [dosT] and M943_16165 [devS] (relation type not given).
Oxygen is linked to M943_04715 [prrB] (relation type not given).
M943_04715 [prrB] activates M943_04720 [prrA] by phosphorylation.
M943_05435 [trcS] activates M943_05440 [trcR] by phosphorylation.
M943_16765 [mtrB] activates M943_16770 [mtrA] by phosphorylation.
M943_16770 [mtrA] induces expression of M943_00005 [dnaA].
M943_15060 [glnD] activates M943_15065 [glnB].

Genes
M943_02545: histidine kinase [K07768; EC 2.7.13.3]
M943_02550: XRE family transcriptional regulator [K07776]
M943_04865: phosphate-binding protein [K02040]
M943_04885: phosphate-binding protein [K02040]
M943_04895: phosphate-binding protein [K02040]
M943_06395: serine protease [K04771; EC 3.4.21.107]
M943_05405: transcriptional regulator [K07667]
M943_05420: ATPase [K01546]
M943_05425: potassium-transporting ATPase subunit B [K01547; EC 7.2.2.6]
M943_05430: ATPase [K01548]
M943_07635: membrane protein [K02259; EC 1.17.99.9]
M943_05155: signal transduction histidine kinase [K07653; EC 2.7.13.3]
M943_05150: transcriptional regulator [K07669]
M943_05160: serine protease [K08372; EC 3.4.21.-]
M943_16765: sensor histidine kinase [K07654; EC 2.7.13.3]
M943_16770: XRE family transcriptional regulator [K07670]
M943_00005: chromosomal replication initiation protein [K02313]
M943_04715: histidine kinase [K07655; EC 2.7.13.3]
M943_04720: transcriptional regulator [K07671]
M943_05435: sensor histidine kinase [K07656; EC 2.7.13.3]
M943_05440: transcriptional regulator [K07672]
M943_04395: hypothetical protein [K08641; EC 3.4.13.22]
M943_12900: citrate lyase subunit beta [K01644; EC 4.1.3.34]
M943_15875: aldolase [K01644; EC 4.1.3.34]
M943_12055: malate oxidoreductase [NAD] [K00027; EC 1.1.1.38]
M943_04425: chemotaxis protein CheY [K07684]
narZ (M943_06100): nitrate reductase A subunit alpha [K00370; EC 1.7.5.1, 1.7.99.-]
narY (M943_06105): nitrate reductase subunit beta [K00371; EC 1.7.5.1, 1.7.99.-]
M943_06115: respiratory nitrate reductase subunit gamma [K00374; EC 1.7.5.1, 1.7.99.-]
M943_06110: respiratory nitrate reductase subunit delta [K00373]
M943_08110: fumarate reductase flavoprotein subunit [K00244; EC 1.3.5.1]
M943_08115: fumarate reductase [K00245; EC 1.3.5.1]
M943_08120: fumarate reductase [K00246]
M943_08125: fumarate reductase [K00247]
M943_16165: histidine kinase [K07682; EC 2.7.13.3]
M943_10510: histidine kinase [K27105; EC 2.7.13.3]
M943_16170: LuxR family transcriptional regulator [K07695]
M943_18785: conjugal transfer protein [K02283; EC 7.4.2.8]
M943_18780: membrane protein [K12510]
M943_15060: PII uridylyl-transferase [K00990; EC 2.7.7.59]
M943_15065: nitrogen regulatory protein P-II 1 [K04751]
M943_09755: glutamine synthetase [K01915; EC 6.3.1.2]
M943_14760: glutamate--ammonia ligase [K01915; EC 6.3.1.2]
M943_11490: glutamine synthetase [K01915; EC 6.3.1.2]
M943_11500: glutamine synthetase [K01915; EC 6.3.1.2]
M943_05660: acetyl-CoA acetyltransferase [K00626; EC 2.3.1.9]
M943_09700: acetyl-CoA acetyltransferase [K00626; EC 2.3.1.9]
M943_18115: acetyl-CoA acetyltransferase [K00626; EC 2.3.1.9]
M943_04785: acetyl-CoA acetyltransferase [K00626; EC 2.3.1.9]
M943_18230: acetyl-CoA acetyltransferase [K00626; EC 2.3.1.9]
M943_18280: acetyl-CoA acetyltransferase [K00626; EC 2.3.1.9]
M943_01295: acetyl-CoA acetyltransferase [K00626; EC 2.3.1.9]
M943_06940: acetyl-CoA acetyltransferase [K00626; EC 2.3.1.9]
M943_04500: acetyl-CoA acetyltransferase [K00626; EC 2.3.1.9]
M943_12630: C4-dicarboxylate ABC transporter [K11103]
M943_18875: Crp/Fnr family transcriptional regulator [K10914]
M943_08460: cytochrome BD ubiquinol oxidase subunit I [K00425; EC 7.1.1.7]
M943_08455: cytochrome C oxidase assembly protein [K00426; EC 7.1.1.7]
M943_11565: protein-tyrosine-phosphatase [K25307; EC 3.1.3.48]
M943_05745: glycosyl hydrolase family 12 [K01179; EC 3.2.1.4]
M943_00340: endo-1,4-beta-glucanase [K01179; EC 3.2.1.4]
